One subsystem of Leptolyngbya_sp.O-77 (paromita98/RECONSTRUCTION-OF-GENOME-SCALE-METABOLIC-MODEL), a genome-scale metabolic model of an organism or community that the file does not name: 6 reactions and 1 gene.

- NAD + trans-4-Hydroxy-L-proline -> 2 H+ + NADH + 3-Hydroxy-L-1-pyrroline-5-carboxylate in the cytosol. trans-4-Hydroxy-L-proline:NAD+ 5-oxidoreductase (EC 1.5.1.2), encoded by NZ_AP017367_1_2927661_2926867. KEGG R03291; MetaNetX MNXR100698.
- NADP + trans-4-Hydroxy-L-proline -> 2 H+ + NADPH + 3-Hydroxy-L-1-pyrroline-5-carboxylate in the cytosol. trans-4-Hydroxy-L-proline:NADP+ 5-oxidoreductase (EC 1.5.1.2), encoded by NZ_AP017367_1_2927661_2926867. KEGG R03293; MetaNetX MNXR100699.
- L-Glutamate5-semialdehyde -> H2O + H+ + 1-Pyrroline-5-carboxylate in the cytosol. L-glutamate 5-semialdehyde dehydratase (spontaneous), no gene assigned. KEGG R03314; MetaNetX MNXR99897.
- 2 H+ + NADH + 1-Pyrroline-5-carboxylate -> NAD + L-Proline in the cytosol. L-Proline:NAD+ 5-oxidoreductase (EC 1.5.1.2), encoded by NZ_AP017367_1_2927661_2926867. KEGG R01248; MetaNetX MNXR102303.
- L-Proline + Ubiquinone-8 -> H+ + 1-Pyrroline-5-carboxylate + Ubiquinol-8 in the cytosol. proline oxidase (EC 1.5.1.2), encoded by NZ_AP017367_1_2927661_2926867.
- 2 H+ + NADPH + 1-Pyrroline-5-carboxylate -> NADP + L-Proline in the cytosol. L-Proline:NADP+ 5-oxidoreductase (EC 1.5.1.2), encoded by NZ_AP017367_1_2927661_2926867. KEGG R01251; MetaNetX MNXR102302.

Subsystem: L-proline biosynthesis III